One subsystem of SRR9205621.asm1 (Gibbons-Lab/2021_microbiome_course_data), a genome-scale metabolic model of an organism or community that the file does not name: 4 reactions and 4 genes.
The model file names no subsystems; reactions are grouped by the subsystem or pathway that their identifiers have in BiGG, VMH, KEGG or MetaCyc, so a group may be only a fragment of its pathway.

1. CYTBD2
   2 H+ [cytosol] + Menaquinol 8 [cytosol] + 0.5 O2 [cytosol] -> H2O [cytosol] + 2 H+ [extracellular space] + Menaquinone 8 [cytosol]
   Genes: k141_38_70 and k141_46_81

2. Nitronate Monooxygenase
   Ethanolamine + Reduced FMN + O2 -> Acetaldehyde + FMN C17H19N4O9P + Nitrite + 6 H+  (cytosol)
   Genes: k141_30_20

3. CMCBTFL
   Carboxymycobactin T (R=8 carbon, final carbon is carboxyl group) [cytosol] + Iron (Fe3+) [extracellular space] -> Iron(III) chelated carboxymycobactin T (R=8 carbon, final carbon is carboxyl group) [cytosol]
   Genes: k141_65_94

4. CMCBTFU
   Iron(III) chelated carboxymycobactin T (R=8 carbon, final carbon is carboxyl group) -> Carboxymycobactin T (R=8 carbon, final carbon is carboxyl group) + Iron (Fe3+) + H+  (cytosol)
   Genes: k141_65_94

Subsystem: Redox Metabolism